Biotin metabolism in an organism or community that the file does not name
Subsystem of Pseudomonas_E_sp_S3_bc03 (TheMEMOLab/SalmonMicrobialGenomeAtlas_SMGA), a genome-scale metabolic model of an organism or community that the file does not name. It holds 6 reactions and 6 genes.

1. 8-amino-7-oxononanoate synthase (AOXSr), EC 2.3.1.47
   L-alanine + H+ + Pimeloyl-CoA ⇌ 8-Amino-7-oxononanoate + CO2 + CoA  (cytosol)
   Genes: Pseudomonas_E_sp._S3_bc03__testmultiplegenomes.RAST.CDS.3348

2. adenosylmethionine-8-amino-7-oxononanoate transaminase (AMAOTr), EC 2.6.1.62
   8-Amino-7-oxononanoate + S-Adenosyl-L-methionine ⇌ S-Adenosyl-4-methylthio-2-oxobutanoate + 7,8-Diaminononanoate  (cytosol)
   Genes: Pseudomonas_E_sp._S3_bc03__testmultiplegenomes.RAST.CDS.3211

3. dethiobiotin synthase (DBTS), EC 6.3.3.3
   ATP + CO2 + 7,8-Diaminononanoate → ADP + Dethiobiotin + 3 H+ + phosphate  (cytosol)
   Genes: Pseudomonas_E_sp._S3_bc03__testmultiplegenomes.RAST.CDS.3351

4. biotin-[acetyl-CoA-carboxylase] ligase, irreversible (BACCLi)
   Biotinyl-5-AMP + Diphosphate → ATP + Biotin + H+  (cytosol)
   Genes: Pseudomonas_E_sp._S3_bc03__testmultiplegenomes.RAST.CDS.3430

5. Holocarboxylase Synthestase (Biotin Protein Ligase) (BTNPL)
   Apocarboxylase (Lys residue) + Biotinyl-5-AMP → AMP + Holocarboxylase (biotin covalent bound to Lys residue of apoC) + H+  (cytosol)
   Genes: Pseudomonas_E_sp._S3_bc03__testmultiplegenomes.RAST.CDS.3430

6. biotin-carboxyl-carrier-protein:carbon-dioxide ligase (ADP-forming) (BTNCLi)
   Holocarboxylase (biotin covalent bound to Lys residue of apoC) + ATP + Bicarbonate → ADP + Carboxybiotin-carboxyl-carrier protein + H+ + phosphate  (cytosol)
   Genes: Pseudomonas_E_sp._S3_bc03__testmultiplegenomes.RAST.CDS.2052 and Pseudomonas_E_sp._S3_bc03__testmultiplegenomes.RAST.CDS.2051 and Pseudomonas_E_sp._S3_bc03__testmultiplegenomes.RAST.CDS.3430